One subsystem of Path2Models BMID000000140337, a genome-scale metabolic model of Paracoccus denitrificans (strain Pd 1222): 4 reactions and 6 genes.
The model assigns no subsystems; reactions are grouped by the KEGG pathway of their KEGG reaction, so a group may be only a fragment of its pathway. Arrows are two-way because the pipeline did not curate directions.

reaction | equation | compartment | EC | gene rule | PMID
chorismate hydroxymutase | chorismate(2-) ⇌ isochorismate(2-) | intracellular | 5.4.4.2, 5.4.99.6 | Pden_2382 or MetaCyc_GCVQ_2422_MONOMER | -
isochorismate pyruvate-lyase (salicylate-forming) | pyruvate + salicylate ⇌ isochorismate(2-) | intracellular | 4.2.99.21 | Pden_3009 | -
Isochorismate pyruvate-hydrolase | H2O + isochorismate(2-) ⇌ 2,3-dihydroxy-2,3-dihydrobenzoate + pyruvate | intracellular | 3.3.2.1 | MetaCyc_GCVQ_2423_MONOMER | -
2,3-dihydro-2,3-dihydroxybenzoate:NAD+ oxidoreductase | H(+) + NADH(2-) + 2,3-dihydroxybenzoate ⇌ 2,3-dihydroxy-2,3-dihydrobenzoate + NAD(+) | intracellular | 1.3.1.28 | Pden_2384 or MetaCyc_GCVQ_2424_MONOMER | -

Genes: Pden_2382, MetaCyc_GCVQ_2422_MONOMER, Pden_2384, MetaCyc_GCVQ_2424_MONOMER, Pden_3009, MetaCyc_GCVQ_2423_MONOMER

Subsystem: Biosynthesis of siderophore group nonribosomal peptides